Degradation of aromatic compounds - Candidatus Kaistella beijingensis
KEGG pathway kbe01220
Organism: Candidatus Kaistella beijingensis (Prokaryotes > Bacteria > Bacteroidota > Kaistella)
The steps and any description are KEGG's general ones. This genome's genes are matched to them by orthology.
Class: Pathway map

Microorganisms are known to be capable of degrading diverse chemical substances including man-made chemicals in the environment that are mostly aromatic compounds. This diagram illustrates combination patterns of reaction modules for biodegradation of aromatic compounds, consisting of three main types of ring dihydroxylation modules, followed by meta- or ortho-cleavage modules, together with an optional preprocessing module for converting methyl group to carboxyl group on the aromatic ring.

Reactions:
- 2-Hydroxy-6-ketononatrienedioate => 2-Hydroxy-2,4-pentadienoate. 2-Hydroxy-6-ketononatrienedioate + H2O <=> 2-Hydroxy-2,4-pentadienoate + Fumarate (R06789, EC 3.7.1.14). Catalysed by 2-hydroxy-6-oxonona-2,4-dienedioate hydrolase: J4771_08715.
- Succinate + 2-Hydroxy-2,4-pentadienoate => 2-Hydroxy-6-oxonona-2,4-diene-1,9-dioate. 2-Hydroxy-2,4-pentadienoate + Succinate <=> 2-Hydroxy-6-oxonona-2,4-diene-1,9-dioate + H2O (R02603, EC 3.7.1.14). Catalysed by 2-hydroxy-6-oxonona-2,4-dienedioate hydrolase: J4771_08715.
